A KEGG organism pathway
Organism: Mariniflexile rhizosphaerae (Prokaryotes > Bacteria > Bacteroidota > Mariniflexile)
Derived from the reference map by orthology, which does not show that the pathway is active here.

Reaction sequence 1:
1. Acetyl-CoA + Oxaloacetate <=> Citrate. Citrate + CoA <=> Acetyl-CoA + H2O + Oxaloacetate (R00351, EC 2.3.3.1). Catalysed by citrate synthase: CJ739_458.
2. Citrate => Isocitrate. Citrate <=> cis-Aconitate + H2O (R01325, EC 4.2.1.3). Catalysed by aconitate hydratase 2 / 2-methylisocitrate dehydratase: CJ739_2884; aconitate hydratase A / 2-methylisocitrate dehydratase: CJ739_2885. Then: Isocitrate <=> cis-Aconitate + H2O (R01900, EC 4.2.1.3). Catalysed by aconitate hydratase 2 / 2-methylisocitrate dehydratase: CJ739_2884; aconitate hydratase A / 2-methylisocitrate dehydratase: CJ739_2885. Alternatively: Citrate <=> Isocitrate (R01324, EC 4.2.1.3). Catalysed by aconitate hydratase 2 / 2-methylisocitrate dehydratase: CJ739_2884; aconitate hydratase A / 2-methylisocitrate dehydratase: CJ739_2885.
3. Isocitrate => 2-Oxoglutarate. Isocitrate + NADP+ <=> Oxalosuccinate + NADPH + H+ (R01899, EC 1.1.1.42). Catalysed by isocitrate dehydrogenase: CJ739_16. Then: Oxalosuccinate <=> 2-Oxoglutarate + CO2 (R00268, EC 1.1.1.42). Catalysed by isocitrate dehydrogenase: CJ739_16. Alternatively: Isocitrate + NADP+ <=> 2-Oxoglutarate + CO2 + NADPH + H+ (R00267, EC 1.1.1.42). Catalysed by isocitrate dehydrogenase: CJ739_16.
4. 2-Oxoglutarate + Enzyme N6-(lipoyl)lysine => [Dihydrolipoyllysine-residue succinyltransferase] S-succinyldihydrolipoyllysine. 2-Oxoglutarate + Thiamin diphosphate <=> 3-Carboxy-1-hydroxypropyl-ThPP + CO2 (R00621, EC 1.2.4.2). Catalysed by 2-oxoglutarate dehydrogenase E1 component: CJ739_1909. Then: 3-Carboxy-1-hydroxypropyl-ThPP + Enzyme N6-(lipoyl)lysine <=> [Dihydrolipoyllysine-residue succinyltransferase] S-succinyldihydrolipoyllysine + Thiamin diphosphate (R03316, EC 1.2.4.2). Catalysed by 2-oxoglutarate dehydrogenase E1 component: CJ739_1909. Alternatively: 2-Oxoglutarate + Enzyme N6-(lipoyl)lysine <=> [Dihydrolipoyllysine-residue succinyltransferase] S-succinyldihydrolipoyllysine + CO2 (R01700, EC 1.2.4.2). Catalysed by 2-oxoglutarate dehydrogenase E1 component: CJ739_1909.
5. [Dihydrolipoyllysine-residue succinyltransferase] S-succinyldihydrolipoyllysine => Succinyl-CoA + Enzyme N6-(dihydrolipoyl)lysine. Succinyl-CoA + Enzyme N6-(dihydrolipoyl)lysine <=> CoA + [Dihydrolipoyllysine-residue succinyltransferase] S-succinyldihydrolipoyllysine (R02570, EC 2.3.1.61). Catalysed by 2-oxoglutarate dehydrogenase E2 component (dihydrolipoamide succinyltransferase): CJ739_1910, CJ739_2741.
6. Enzyme N6-(dihydrolipoyl)lysine => Enzyme N6-(lipoyl)lysine. Enzyme N6-(dihydrolipoyl)lysine + NAD+ <=> Enzyme N6-(lipoyl)lysine + NADH + H+ (R07618, EC 1.8.1.4). Catalysed by dihydrolipoyl dehydrogenase: CJ739_2942, CJ739_3955.
Alternative to steps 4-5: 2-Oxoglutarate <=> Succinyl-CoA. 2 Reduced ferredoxin + Succinyl-CoA + CO2 + 2 H+ <=> 2 Oxidized ferredoxin + 2-Oxoglutarate + CoA (R01197, EC 1.2.7.11, 1.2.7.3). Catalysed by 2-oxoglutarate/2-oxoacid ferredoxin oxidoreductase subunit alpha: CJ739_1138, CJ739_1139; 2-oxoglutarate/2-oxoacid ferredoxin oxidoreductase subunit beta: CJ739_1137.
7. Succinyl-CoA <=> Succinate. ATP + Succinate + CoA <=> ADP + Orthophosphate + Succinyl-CoA (R00405, EC 6.2.1.5). Catalysed by succinyl-CoA synthetase alpha subunit: CJ739_3458; succinyl-CoA synthetase beta subunit: CJ739_2817.
8. Succinate <=> Fumarate. Quinone + Succinate <=> Hydroquinone + Fumarate (R02164, EC 1.3.5.1). Catalysed by succinate dehydrogenase flavoprotein subunit: CJ739_1228; succinate dehydrogenase iron-sulfur subunit: CJ739_1227; succinate dehydrogenase cytochrome b subunit: CJ739_1229.
9. Fumarate <=> (S)-Malate. (S)-Malate <=> Fumarate + H2O (R01082, EC 4.2.1.2). Catalysed by fumarate hydratase, class II: CJ739_3328.
10. (S)-Malate <=> Oxaloacetate. (S)-Malate + NAD+ <=> Oxaloacetate + NADH + H+ (R00342, EC 1.1.1.37). Catalysed by malate dehydrogenase: CJ739_2319.

Reaction sequence 2:
1. Glycerone phosphate <=> D-Glyceraldehyde 3-phosphate. D-Glyceraldehyde 3-phosphate <=> Glycerone phosphate (R01015, EC 5.3.1.1). Catalysed by triosephosphate isomerase (TIM): CJ739_278.
2. D-Glyceraldehyde 3-phosphate <=> 3-Phospho-D-glyceroyl phosphate. D-Glyceraldehyde 3-phosphate + Orthophosphate + NAD+ <=> 3-Phospho-D-glyceroyl phosphate + NADH + H+ (R01061, EC 1.2.1.12). Catalysed by glyceraldehyde 3-phosphate dehydrogenase (phosphorylating): CJ739_12, CJ739_3779, CJ739_774.
3. 3-Phospho-D-glyceroyl phosphate <=> 3-Phospho-D-glycerate. ATP + 3-Phospho-D-glycerate <=> ADP + 3-Phospho-D-glyceroyl phosphate (R01512, EC 2.7.2.3). Catalysed by phosphoglycerate kinase: CJ739_1512.
4. 3-Phospho-D-glycerate <=> 2-Phospho-D-glycerate. 2-Phospho-D-glycerate <=> 3-Phospho-D-glycerate (R01518, EC 5.4.2.12). Catalysed by 2,3-bisphosphoglycerate-independent phosphoglycerate mutase: CJ739_805.
5. 2-Phospho-D-glycerate <=> Phosphoenolpyruvate. 2-Phospho-D-glycerate <=> Phosphoenolpyruvate + H2O (R00658, EC 4.2.1.11). Catalysed by enolase 1/2/3: CJ739_459.
6. Phosphoenolpyruvate => Pyruvate. ATP + Pyruvate <=> ADP + Phosphoenolpyruvate (R00200, EC 2.7.1.40). Catalysed by pyruvate kinase: CJ739_1647.

Reaction sequence 3:
1. D-Fructose 6-phosphate + D-Glyceraldehyde 3-phosphate <=> D-Erythrose 4-phosphate + D-Xylulose 5-phosphate (R01067, EC 2.2.1.1). Catalysed by transketolase: CJ739_932, CJ739_991, CJ739_992.
2. D-Erythrose 4-phosphate + D-Fructose 6-phosphate <=> Sedoheptulose 7-phosphate + D-Glyceraldehyde 3-phosphate. Sedoheptulose 7-phosphate + D-Glyceraldehyde 3-phosphate <=> D-Erythrose 4-phosphate + D-Fructose 6-phosphate (R08575, EC 2.2.1.2). Catalysed by transaldolase: CJ739_931.
3. Sedoheptulose 7-phosphate + D-Glyceraldehyde 3-phosphate <=> D-Ribose 5-phosphate + D-Xylulose 5-phosphate (R01641, EC 2.2.1.1). Catalysed by transketolase: CJ739_932, CJ739_991, CJ739_992.
4. D-Xylulose 5-phosphate <=> D-Ribulose 5-phosphate. D-Ribulose 5-phosphate <=> D-Xylulose 5-phosphate (R01529, EC 5.1.3.1). Catalysed by ribulose-phosphate 3-epimerase: CJ739_589.
5. D-Ribulose 5-phosphate <=> D-Ribose 5-phosphate. D-Ribose 5-phosphate <=> D-Ribulose 5-phosphate (R01056, EC 5.3.1.6). Catalysed by ribose 5-phosphate isomerase B: CJ739_1537.

Reaction sequence 4:
1. Glycine + Lipoylprotein <=> [Protein]-S8-aminomethyldihydrolipoyllysine + CO2 (R03425, EC 1.4.4.2). Catalysed by glycine cleavage system P protein (glycine dehydrogenase): CJ739_837.
2. [Protein]-S8-aminomethyldihydrolipoyllysine + Tetrahydrofolate <=> Dihydrolipoylprotein + 5,10-Methylenetetrahydrofolate + Ammonia (R04125, EC 2.1.2.10). Catalysed by glycine cleavage system T protein (aminomethyltransferase): CJ739_3524.
3. Dihydrolipoylprotein => Lipoylprotein. Dihydrolipoylprotein + NAD+ <=> Lipoylprotein + NADH + H+ (R03815, EC 1.8.1.4). Catalysed by dihydrolipoyl dehydrogenase: CJ739_2942, CJ739_3955.
4. From the substrate of step 2: Glycine + Tetrahydrofolate => Ammonia + 5,10-Methylenetetrahydrofolate. Glycine + Tetrahydrofolate + NAD+ <=> 5,10-Methylenetetrahydrofolate + Ammonia + CO2 + NADH + H+ (R01221, EC 1.4.1.27). Catalysed by glycine cleavage system P protein (glycine dehydrogenase): CJ739_837; dihydrolipoyl dehydrogenase: CJ739_2942, CJ739_3955; glycine cleavage system T protein (aminomethyltransferase): CJ739_3524; glycine cleavage system H protein: CJ739_1972.

Reaction sequence 5:
1. 3-Phospho-D-glycerate => 3-Phosphonooxypyruvate. 3-Phospho-D-glycerate + NAD+ <=> 3-Phosphonooxypyruvate + NADH + H+ (R01513, EC 1.1.1.95). Catalysed by D-3-phosphoglycerate dehydrogenase / 2-oxoglutarate reductase: CJ739_1798, CJ739_4027.
2. 3-Phosphonooxypyruvate => O-Phospho-L-serine. O-Phospho-L-serine + 2-Oxoglutarate <=> 3-Phosphonooxypyruvate + L-Glutamate (R04173, EC 2.6.1.52). Catalysed by phosphoserine aminotransferase: CJ739_4026.
3. O-Phospho-L-serine => L-Serine. O-Phospho-L-serine + H2O <=> L-Serine + Orthophosphate (R00582, EC 3.1.3.3). Catalysed by phosphoserine phosphatase: CJ739_3274.

Reaction sequence 6:
1. Pyruvate + Thiamin diphosphate => 2-(alpha-Hydroxyethyl)thiamine diphosphate. Pyruvate + Thiamin diphosphate <=> 2-(alpha-Hydroxyethyl)thiamine diphosphate + CO2 (R00014, EC 1.2.4.1). Catalysed by pyruvate dehydrogenase E1 component subunit alpha: CJ739_860; pyruvate dehydrogenase E1 component subunit beta: CJ739_2092.
2. 2-(alpha-Hydroxyethyl)thiamine diphosphate + Enzyme N6-(lipoyl)lysine <=> [Dihydrolipoyllysine-residue acetyltransferase] S-acetyldihydrolipoyllysine + Thiamin diphosphate (R03270, EC 1.2.4.1). Catalysed by pyruvate dehydrogenase E1 component subunit alpha: CJ739_860; pyruvate dehydrogenase E1 component subunit beta: CJ739_2092.
3. [Dihydrolipoyllysine-residue acetyltransferase] S-acetyldihydrolipoyllysine => Acetyl-CoA + Enzyme N6-(dihydrolipoyl)lysine. Acetyl-CoA + Enzyme N6-(dihydrolipoyl)lysine <=> CoA + [Dihydrolipoyllysine-residue acetyltransferase] S-acetyldihydrolipoyllysine (R02569, EC 2.3.1.12). Catalysed by pyruvate dehydrogenase E2 component (dihydrolipoyllysine-residue acetyltransferase): CJ739_859.
Alternative to steps 1-3: Pyruvate => Acetyl-CoA. Pyruvate + CoA + NAD+ <=> Acetyl-CoA + CO2 + NADH + H+ (R00209, EC 1.2.1.104). Catalysed by pyruvate dehydrogenase E1 component subunit alpha: CJ739_860; pyruvate dehydrogenase E1 component subunit beta: CJ739_2092; dihydrolipoyl dehydrogenase: CJ739_2942, CJ739_3955; pyruvate dehydrogenase E2 component (dihydrolipoyllysine-residue acetyltransferase): CJ739_859. Alternatively: 2 Reduced ferredoxin + Acetyl-CoA + CO2 + 2 H+ <=> 2 Oxidized ferredoxin + Pyruvate + CoA (R01196, EC 1.2.7.1, 1.2.7.11). Catalysed by 2-oxoglutarate/2-oxoacid ferredoxin oxidoreductase subunit alpha: CJ739_1138, CJ739_1139; 2-oxoglutarate/2-oxoacid ferredoxin oxidoreductase subunit beta: CJ739_1137; pyruvate-ferredoxin/flavodoxin oxidoreductase: CJ739_1141. Alternatively: Pyruvate + CoA + Oxidized flavodoxin <=> Acetyl-CoA + CO2 + Reduced flavodoxin (R10866, EC 1.2.8.1). Catalysed by pyruvate-ferredoxin/flavodoxin oxidoreductase: CJ739_1141.
4. Enzyme N6-(dihydrolipoyl)lysine => Enzyme N6-(lipoyl)lysine. Reaction R07618 (CJ739_2942, CJ739_3955), as in step 6 of reaction sequence 1.

Reaction sequence 7:
1. Acetyl-CoA <=> Acetyl phosphate. Acetyl-CoA + Orthophosphate <=> CoA + Acetyl phosphate (R00230, EC 2.3.1.8). Catalysed by phosphate acetyltransferase: CJ739_2141.
2. Acetyl phosphate <=> Acetate. ATP + Acetate <=> ADP + Acetyl phosphate (R00315, EC 2.7.2.1). Catalysed by acetate kinase: CJ739_2140.

Reaction sequence 8:
1. (S)-Malate <=> Pyruvate + CO2. (S)-Malate + NADP+ <=> Pyruvate + CO2 + NADPH + H+ (R00216, EC 1.1.1.40). Catalysed by malate dehydrogenase (oxaloacetate-decarboxylating)(NADP+): CJ739_1969.
2. Pyruvate => Phosphoenolpyruvate. ATP + Pyruvate + Orthophosphate <=> AMP + Phosphoenolpyruvate + Diphosphate (R00206, EC 2.7.9.1). Catalysed by pyruvate, orthophosphate dikinase: CJ739_405.

Reaction sequence 9 (genes listed for only part of it):
1. CO2 + D-Ribulose 1,5-bisphosphate => 3-Phospho-D-glycerate. Reaction R00024. No gene is listed for this step.
2. 3-Phospho-D-glycerate <=> 3-Phospho-D-glyceroyl phosphate. Reaction R01512 (CJ739_1512), as in step 3 of reaction sequence 2.
3. 3-Phospho-D-glyceroyl phosphate <=> D-Glyceraldehyde 3-phosphate. Reaction R01061 (CJ739_12, CJ739_3779, CJ739_774), as in step 2 of reaction sequence 2.
4. D-Glyceraldehyde 3-phosphate <=> Glycerone phosphate. Reaction R01015 (CJ739_278), as in step 1 of reaction sequence 2.
5. D-Glyceraldehyde 3-phosphate + Glycerone phosphate <=> D-Fructose 1,6-bisphosphate. D-Fructose 1,6-bisphosphate <=> Glycerone phosphate + D-Glyceraldehyde 3-phosphate (R01068, EC 4.1.2.13). Catalysed by fructose-bisphosphate aldolase, class II: CJ739_576.
6. D-Fructose 1,6-bisphosphate => D-Fructose 6-phosphate. D-Fructose 1,6-bisphosphate + H2O <=> D-Fructose 6-phosphate + Orthophosphate (R00762, EC 3.1.3.11). Catalysed by fructose-1,6-bisphosphatase I: CJ739_1807.
7. D-Fructose 6-phosphate + D-Glyceraldehyde 3-phosphate <=> D-Erythrose 4-phosphate + D-Xylulose 5-phosphate. Reaction R01067 (CJ739_932, CJ739_991, CJ739_992), as in step 1 of reaction sequence 3.
8. D-Erythrose 4-phosphate + Glycerone phosphate => Sedoheptulose 1,7-bisphosphate. Sedoheptulose 1,7-bisphosphate <=> Glycerone phosphate + D-Erythrose 4-phosphate (R01829, EC 4.1.2.13). Catalysed by fructose-bisphosphate aldolase, class II: CJ739_576.
9. From the product of step 7: D-Erythrose 4-phosphate + D-Fructose 6-phosphate <=> Sedoheptulose 7-phosphate + D-Glyceraldehyde 3-phosphate. Reaction R08575 (CJ739_931), as in step 2 of reaction sequence 3.
10. From the product of step 8: Sedoheptulose 1,7-bisphosphate => Sedoheptulose 7-phosphate. Reaction R01845. No gene is listed for this step.
11. Sedoheptulose 7-phosphate + D-Glyceraldehyde 3-phosphate <=> D-Ribose 5-phosphate + D-Xylulose 5-phosphate. Reaction R01641 (CJ739_932, CJ739_991, CJ739_992), as in step 3 of reaction sequence 3.
12. D-Ribose 5-phosphate <=> D-Ribulose 5-phosphate. Reaction R01056 (CJ739_1537), as in step 5 of reaction sequence 3.
13. From the product of step 11: D-Xylulose 5-phosphate <=> D-Ribulose 5-phosphate. Reaction R01529 (CJ739_589), as in step 4 of reaction sequence 3.
14. D-Ribulose 5-phosphate => D-Ribulose 1,5-bisphosphate. Reaction R01523. No gene is listed for this step.

Reaction sequence 10 (genes listed for only part of it):
1. alpha-D-Glucose => alpha-D-Glucose 6-phosphate. Reaction R01786 or R02189 or R09085. No gene is listed for this step.
2. alpha-D-Glucose 6-phosphate <=> D-Fructose 6-phosphate (R13199, EC 5.3.1.9). Catalysed by glucose-6-phosphate isomerase: CJ739_1290.
3. D-Fructose 6-phosphate => D-Fructose 1,6-bisphosphate. ATP + D-Fructose 6-phosphate <=> ADP + D-Fructose 1,6-bisphosphate (R00756, EC 2.7.1.11). Catalysed by 6-phosphofructokinase 1: CJ739_3780; 6-phosphofructokinase 2: CJ739_3231; ATP-dependent phosphofructokinase / diphosphate-dependent phosphofructokinase: CJ739_3064.
4. D-Fructose 1,6-bisphosphate <=> Glycerone phosphate + D-Glyceraldehyde 3-phosphate. Reaction R01068 (CJ739_576), as in step 5 of reaction sequence 9.
5. Glycerone phosphate <=> D-Glyceraldehyde 3-phosphate. Reaction R01015 (CJ739_278), as in step 1 of reaction sequence 2.
6. D-Glyceraldehyde 3-phosphate <=> 3-Phospho-D-glyceroyl phosphate. Reaction R01061 (CJ739_12, CJ739_3779, CJ739_774), as in step 2 of reaction sequence 2.
7. 3-Phospho-D-glyceroyl phosphate <=> 3-Phospho-D-glycerate. Reaction R01512 (CJ739_1512), as in step 3 of reaction sequence 2.
8. 3-Phospho-D-glycerate <=> 2-Phospho-D-glycerate. Reaction R01518 (CJ739_805), as in step 4 of reaction sequence 2.
9. 2-Phospho-D-glycerate <=> Phosphoenolpyruvate. Reaction R00658 (CJ739_459), as in step 5 of reaction sequence 2.
10. Phosphoenolpyruvate => Pyruvate. Reaction R00200 (CJ739_1647), as in step 6 of reaction sequence 2.

Reaction sequence 11 (genes listed for only part of it):
1. D-Gluconic acid => 2-Dehydro-3-deoxy-D-gluconate. Reaction R01538. No gene is listed for this step.
2. 2-Dehydro-3-deoxy-D-gluconate => 2-Dehydro-3-deoxy-6-phospho-D-gluconate. ATP + 2-Dehydro-3-deoxy-D-gluconate <=> ADP + 2-Dehydro-3-deoxy-6-phospho-D-gluconate (R01541, EC 2.7.1.45). Catalysed by 2-dehydro-3-deoxygluconokinase: CJ739_3063, CJ739_3263.
3. 2-Dehydro-3-deoxy-6-phospho-D-gluconate <=> D-Glyceraldehyde 3-phosphate + Pyruvate (R05605, EC 4.1.2.14). Catalysed by 2-dehydro-3-deoxyphosphogluconate aldolase / (4S)-4-hydroxy-2-oxoglutarate aldolase: CJ739_3065.
4. D-Glyceraldehyde 3-phosphate <=> 3-Phospho-D-glyceroyl phosphate. Reaction R01061 (CJ739_12, CJ739_3779, CJ739_774), as in step 2 of reaction sequence 2.
5. 3-Phospho-D-glyceroyl phosphate <=> 3-Phospho-D-glycerate. Reaction R01512 (CJ739_1512), as in step 3 of reaction sequence 2.

Reaction sequence 12 (genes listed for only part of it):
1. Phosphoenolpyruvate => Oxaloacetate. Orthophosphate + Oxaloacetate <=> H2O + Phosphoenolpyruvate + CO2 (R00345, EC 4.1.1.31). Catalysed by phosphoenolpyruvate carboxylase: CJ739_1822.
2. Oxaloacetate <=> L-Aspartate. Reaction R00355. No gene is listed for this step.
3. L-Aspartate <=> Oxaloacetate. Reaction R00355. No gene is listed for this step.
4. Oxaloacetate => Phosphoenolpyruvate. ATP + Oxaloacetate <=> ADP + Phosphoenolpyruvate + CO2 (R00341, EC 4.1.1.49). Catalysed by phosphoenolpyruvate carboxykinase (ATP): CJ739_1162, CJ739_3855.

Reaction sequence 13 (genes listed for only part of it):
1. Propanoyl-CoA => (S)-Methylmalonyl-CoA. Reaction R01859. No gene is listed for this step.
2. (S)-Methylmalonyl-CoA => (R)-Methylmalonyl-CoA. (R)-Methylmalonyl-CoA <=> (S)-Methylmalonyl-CoA (R02765, EC 5.1.99.1). Catalysed by methylmalonyl-CoA/ethylmalonyl-CoA epimerase: CJ739_1590.
3. (R)-Methylmalonyl-CoA <=> Succinyl-CoA (R00833, EC 5.4.99.2). Catalysed by methylmalonyl-CoA mutase: CJ739_2362, CJ739_2364.

Further reactions:
Acetyl-CoA => Malonyl-CoA. ATP + Acetyl-CoA + HCO3- <=> ADP + Orthophosphate + Malonyl-CoA (R00742, EC 6.4.1.2). Catalysed by acetyl-CoA carboxylase, biotin carboxylase subunit: CJ739_1613; acetyl-CoA carboxylase carboxyl transferase subunit alpha: CJ739_44; acetyl-CoA carboxylase carboxyl transferase subunit beta: CJ739_577; acetyl-CoA carboxylase biotin carboxyl carrier protein: CJ739_1612.
Crotonoyl-CoA <=> (S)-3-Hydroxybutanoyl-CoA. (S)-3-Hydroxybutanoyl-CoA <=> Crotonoyl-CoA + H2O (R03026, EC 4.2.1.150). Catalysed by short-chain-enoyl-CoA hydratase: CJ739_1397.
(S)-3-Hydroxybutanoyl-CoA <=> Acetoacetyl-CoA. (S)-3-Hydroxybutanoyl-CoA + NAD+ <=> Acetoacetyl-CoA + NADH + H+ (R01975, EC 1.1.1.35). Catalysed by 3-hydroxyacyl-CoA dehydrogenase: CJ739_408.
Acetoacetyl-CoA <=> Acetyl-CoA. 2 Acetyl-CoA <=> CoA + Acetoacetyl-CoA (R00238, EC 2.3.1.9). Catalysed by acetyl-CoA C-acetyltransferase: CJ739_2955.
(2S)-Ethylmalonyl-CoA <=> (2R)-Ethylmalonyl-CoA (R09979, EC 5.1.99.1). Catalysed by methylmalonyl-CoA/ethylmalonyl-CoA epimerase: CJ739_1590.
Hydrogen peroxide => Oxygen. 2 Hydrogen peroxide <=> Oxygen + 2 H2O (R00009, EC 1.11.1.6). Catalysed by catalase: CJ739_211.
Glycine => L-Serine. 5,10-Methylenetetrahydrofolate + Glycine + H2O <=> Tetrahydrofolate + L-Serine (R00945, EC 2.1.2.1). Catalysed by glycine hydroxymethyltransferase: CJ739_3763.
D-Glucono-1,5-lactone 6-phosphate => 6-Phospho-D-gluconate. D-Glucono-1,5-lactone 6-phosphate + H2O <=> 6-Phospho-D-gluconate (R02035, EC 3.1.1.31). Catalysed by 6-phosphogluconolactonase: CJ739_1119.
Acetate => Acetyl-CoA. ATP + Acetate + CoA <=> AMP + Diphosphate + Acetyl-CoA (R00235, EC 6.2.1.1). Catalysed by acetyl-CoA synthetase: CJ739_3826.
10-Formyltetrahydrofolate => 5,10-Methenyltetrahydrofolate. 5,10-Methenyltetrahydrofolate + H2O <=> 10-Formyltetrahydrofolate + H+ (R01655, EC 3.5.4.9). Catalysed by methylenetetrahydrofolate dehydrogenase (NADP+) / methenyltetrahydrofolate cyclohydrolase: CJ739_753.
5,10-Methenyltetrahydrofolate => 5,10-Methylenetetrahydrofolate. 5,10-Methylenetetrahydrofolate + NADP+ <=> 5,10-Methenyltetrahydrofolate + NADPH (R01220, EC 1.5.1.5). Catalysed by methylenetetrahydrofolate dehydrogenase (NADP+) / methenyltetrahydrofolate cyclohydrolase: CJ739_753.
5,10-Methylenetetrahydrofolate => 5-Methyltetrahydrofolate. 5-Methyltetrahydrofolate + NAD+ <=> 5,10-Methylenetetrahydrofolate + NADH + H+ (R07168, EC 1.5.1.54). Catalysed by methylenetetrahydrofolate reductase (NADH): CJ739_2137.
L-Serine => O-Acetyl-L-serine. L-Serine + Acetyl-CoA <=> O-Acetyl-L-serine + CoA (R00586, EC 2.3.1.30). Catalysed by serine O-acetyltransferase: CJ739_157, CJ739_2131, CJ739_3401.
D-Ribose 5-phosphate <=> 5-Phospho-alpha-D-ribose 1-diphosphate. ATP + D-Ribose 5-phosphate <=> AMP + 5-Phospho-alpha-D-ribose 1-diphosphate (R01049, EC 2.7.6.1). Catalysed by ribose-phosphate pyrophosphokinase: CJ739_1787.
(Z)-But-2-ene-1,2,3-tricarboxylate <=> (2S,3R)-3-Hydroxybutane-1,2,3-tricarboxylate. (2S,3R)-3-Hydroxybutane-1,2,3-tricarboxylate <=> (Z)-But-2-ene-1,2,3-tricarboxylate + H2O (R04425, EC 4.2.1.99). Catalysed by aconitate hydratase 2 / 2-methylisocitrate dehydratase: CJ739_2884; aconitate hydratase A / 2-methylisocitrate dehydratase: CJ739_2885.
(S)-3-Hydroxybutanoyl-CoA <=> Acetoacetyl-CoA. (S)-3-Hydroxybutanoyl-CoA + NADP+ <=> Acetoacetyl-CoA + NADPH + H+ (R01976, EC 1.1.1.157). Catalysed by 3-hydroxybutyryl-CoA dehydrogenase: CJ739_3961.
D-Glyceraldehyde 3-phosphate => 3-Phospho-D-glycerate. D-Glyceraldehyde 3-phosphate + NADP+ + H2O <=> 3-Phospho-D-glycerate + NADPH + H+ (R01058, EC 1.2.1.9). Catalysed by glyceraldehyde-3-phosphate dehydrogenase (NADP+): CJ739_2101.
2-Oxoglutarate => Succinyl-CoA. 2-Oxoglutarate + CoA + NAD+ <=> Succinyl-CoA + CO2 + NADH + H+ (R08549, EC 1.2.1.105). Catalysed by 2-oxoglutarate dehydrogenase E1 component: CJ739_1909; dihydrolipoyl dehydrogenase: CJ739_2942, CJ739_3955; 2-oxoglutarate dehydrogenase E2 component (dihydrolipoamide succinyltransferase): CJ739_1910, CJ739_2741.
alpha-D-Glucose 6-phosphate <=> beta-D-Fructose 6-phosphate (R02740, EC 5.3.1.9). Catalysed by glucose-6-phosphate isomerase: CJ739_1290.
L-Serine => Ammonia + Pyruvate. L-Serine <=> Pyruvate + Ammonia (R00220, EC 4.3.1.19). Catalysed by threonine dehydratase: CJ739_2100.

This pathway is Carbon metabolism - Mariniflexile rhizosphaerae.
KEGG pathway marf01200
Class: Pathway map

Carbon metabolism is the most basic aspect of life. This map presents an overall view of central carbon metabolism, where the number of carbons is shown for each compound denoted by a circle, excluding a cofactor (CoA, CoM, THF, or THMPT) that is replaced by an asterisk. The map contains carbon utilization pathways of glycolysis (map00010), pentose phosphate pathway (map00030), and citrate cycle (map00020), and six known carbon fixation pathways (map00710 and map00720) as well as some pathways of methane metabolism (map00680). The six carbon fixation pathways are: (1) reductive pentose phosphate cycle (Calvin cycle) in plants and cyanobacteria that perform oxygenic photosynthesis, (2) reductive citrate cycle in photosynthetic green sulfur bacteria and some chemolithoautotrophs, (3) 3-hydroxypropionate bi-cycle in photosynthetic green nonsulfur bacteria, two variants of 4-hydroxybutyrate pathways in Crenarchaeota called (4) hydroxypropionate-hydroxybutyrate cycle and (5) dicarboxylate-hydroxybutyrate cycle, and (6) reductive acetyl-CoA pathway in methanogenic bacteria.

Modules complete in this genome:
Serine biosynthesis, glycerate-3P => serine (M00020)
Citrate cycle, first carbon oxidation, oxaloacetate => 2-oxoglutarate (M00010)
Citrate cycle, second carbon oxidation, 2-oxoglutarate => oxaloacetate (M00011)
Glycolysis, core module involving three-carbon compounds (M00002)
PRPP biosynthesis, ribose-5P => PRPP (M00005)
Pentose phosphate pathway, non-oxidative phase, fructose-6P => ribose-5P (M00007)
Citrate cycle (TCA cycle, Krebs cycle) (M00009)
Glycine cleavage system (M00621)
Phosphate acetyltransferase-acetate kinase pathway, acetyl-CoA => acetate (M00579)
CAM (Crassulacean acid metabolism), dark (M00168)
Pyruvate oxidation, pyruvate => acetyl-CoA (M00307)
CAM (Crassulacean acid metabolism), light (M00169)
